One subsystem of AGORA2 Enterococcus faecalis T13, a genome-scale metabolic model of Enterococcus faecalis T13, version 2.01: 4 reactions and 2 genes.

reaction | equation | compartment | EC | gene rule | PMID
L-Glutamate 5-Semialdehyde Dehydratase (Spontaneous) | L-Glutamate 5-semialdehyde → 1-Pyrroline-5-carboxylate + H2O + H+ | cytosol | - | - | -
ornithine carbamoyltransferase | Carbamoyl phosphate + Ornithine ⇌ L-citrulline + H+ + phosphate | cytosol | 2.1.3.3 | 1158663.3.149_21.peg or 1158663.3.2046_21.peg | -
Ornithine Decarboxylase | H+ + Ornithine → CO2 + Putrescine | cytosol | 4.1.1.17 | - | -
Spermidine Synthase | S-Adenosylmethioninamine + Putrescine → 5-Methylthioadenosine + H+ + Spermidine | cytosol | 2.5.1.16 | - | -

Genes: 1158663.3.149_21.peg, 1158663.3.2046_21.peg

Subsystem: Urea cycle